One subsystem of 428 (emmaatlls/git_repository_emma), a genome-scale metabolic model of an organism or community that the file does not name: 5 reactions and 4 genes.
The model file names no subsystems; reactions are grouped by the subsystem or pathway that their identifiers have in BiGG, VMH, KEGG or MetaCyc, so a group may be only a fragment of its pathway.

reaction | equation | compartment | EC | gene rule | PMID
Dihydropyrimidinase (5,6-dihydrouracil) | 5,6-dihydrouracil + H2O → N-Carbamoyl-beta-alanine + H+ | cytosol | 3.5.2.2 | IHNGAE_01454 | -
B-ureidopropionase | N-Carbamoyl-beta-alanine + H2O + 2 H+ → Beta-Alanine + CO2 + Ammonium | cytosol | 3.5.1.6 | IHNGAE_00514 | -
Dihydropyrimidinase (dihydrothymine) | 5,6-Dihydrothymine + H2O → 3-Ureidoisobutyrate + H+ | cytosol | 3.5.2.2 | IHNGAE_01454 | -
Dihydrouracil dehydrogenase (NADP) | 5,6-dihydrouracil + NADP+ ⇌ H+ + NADPH + Uracil | cytosol | 1.3.1.2 | IHNGAE_01451 and IHNGAE_01452 | -
Dihydrothymin dehydrogenase (NADP) | 5,6-Dihydrothymine + NADP+ ⇌ H+ + NADPH + Thymine | cytosol | 1.3.1.2 | IHNGAE_01451 and IHNGAE_01452 | -

Subsystem: Pyrimidine catabolism